One subsystem of iMM1415 (opencobra/m_model_collection), a genome-scale metabolic model of Mus musculus: 15 reactions and 14 genes.
The model file names no subsystems; reactions are grouped by the subsystem or pathway that their identifiers have in BiGG, VMH, KEGG or MetaCyc, so a group may be only a fragment of its pathway.

1. Phosphoribosylaminoimidazolecarboxamide formyltransferase, EC 2.1.2.3
   5-Amino-1-(5-Phospho-D-ribosyl)imidazole-4-carboxamide + 10-Formyltetrahydrofolate <=> 5-Formamido-1-(5-phospho-D-ribosyl)imidazole-4-carboxamide + 5,6,7,8-Tetrahydrofolate  (cytosol)
   Genes: Atic

2. IMP cyclohydrolase, EC 2.1.2.3, 3.5.4.10
   H2O + IMP C10H11N4O8P <=> 5-Formamido-1-(5-phospho-D-ribosyl)imidazole-4-carboxamide  (cytosol)
   Genes: Atic

3. Phosphoribosylglycinamide formyltransferase, EC 2.1.2.2
   N1-(5-Phospho-D-ribosyl)glycinamide + 10-Formyltetrahydrofolate <=> H+ + N2-Formyl-N1-(5-phospho-D-ribosyl)glycinamide + 5,6,7,8-Tetrahydrofolate  (cytosol)
   Genes: Gart or Gart

4. Phosphoribosylformylglycinamidine synthase, EC 6.3.5.3
   H2O + ATP C10H12N5O13P3 + N2-Formyl-N1-(5-phospho-D-ribosyl)glycinamide + L-Glutamine => L-Glutamate + Phosphate + H+ + ADP C10H12N5O10P2 + 2-(Formamido)-N1-(5-phospho-D-ribosyl)acetamidine  (cytosol)
   Genes: Pfas

5. Phosphoribosylaminoimidazole synthase, EC 6.3.3.1
   2-(Formamido)-N1-(5-phospho-D-ribosyl)acetamidine + ATP C10H12N5O13P3 => Phosphate + 2 H+ + ADP C10H12N5O10P2 + 5-amino-1-(5-phospho-D-ribosyl)imidazole  (cytosol)
   Genes: Gart or Gart

6. CTP synthase (glutamine), EC 6.3.4.2
   H2O + UTP C9H11N2O15P3 + ATP C10H12N5O13P3 + L-Glutamine => L-Glutamate + Phosphate + CTP C9H12N3O14P3 + 2 H+ + ADP C10H12N5O10P2  (cytosol)
   Genes: Ctps2 or Ctps2

7. Dihydroorotase, EC 3.5.2.3
   H2O + (S)-Dihydroorotate <=> H+ + N-Carbamoyl-L-aspartate  (cytosol)
   Genes: Cad

8. Orotidine-5'-phosphate decarboxylase, EC 4.1.1.23
   H+ + Orotidine 5'-phosphate => CO2 + UMP C9H11N2O9P  (cytosol)
   Genes: Umps

9. Orotate phosphoribosyltransferase, EC 2.4.2.10
   Diphosphate + Orotidine 5'-phosphate <=> Orotate C5H3N2O4 + 5-Phospho-alpha-D-ribose 1-diphosphate  (cytosol)
   Genes: Umps

10. Glutamine phosphoribosyldiphosphate amidotransferase, EC 2.4.2.14
   H2O + 5-Phospho-alpha-D-ribose 1-diphosphate + L-Glutamine => Diphosphate + L-Glutamate + 5-Phospho-beta-D-ribosylamine  (cytosol)
   Genes: Ppat

11. Phosphoribosylglycinamide synthase, EC 6.3.4.13
   ATP C10H12N5O13P3 + 5-Phospho-beta-D-ribosylamine + Glycine <=> Phosphate + H+ + ADP C10H12N5O10P2 + N1-(5-Phospho-D-ribosyl)glycinamide  (cytosol)
   Genes: Gart or Gart

12. Adenylosuccinate synthase, EC 6.3.4.4
   L-Aspartate + GTP C10H12N5O14P3 + IMP C10H11N4O8P => N6-(1,2-Dicarboxyethyl)-AMP + Phosphate + 2 H+ + GDP C10H12N5O11P2  (cytosol)
   Genes: Adss2 or Adss1 or Adss1

13. GMP reductase, EC 1.7.1.7
   GMP C10H12N5O8P + NADPH + 2 H+ => Ammonium + NADP+ + IMP C10H11N4O8P  (cytosol)
   Genes: Gmpr or Gmpr2 or Gmpr2 or Gmpr2

14. IMP dehydrogenase, EC 1.1.1.205
   H2O + NAD+ + IMP C10H11N4O8P => Xanthosine 5'-phosphate + H+ + NADH  (cytosol)
   Genes: Impdh1 or Impdh2 or Impdh1

15. GMP synthase, EC 6.3.5.2
   H2O + Xanthosine 5'-phosphate + ATP C10H12N5O13P3 + L-Glutamine => L-Glutamate + GMP C10H12N5O8P + 2 H+ + Diphosphate + AMP C10H12N5O7P  (cytosol)
   Genes: Gmps

Subsystem: Purine and Pyrimidine Biosynthesis